Core_model_1_0_0_alpha (Toepfer-Lab/C3-C4_spectrum): Starch Degradation
Organism: an organism or community that the file does not name
5 reactions.

1. PHOSPHOGLUCMUT-RXN:|Phosphoglucomutase|, EC 5.4.2.2
   GLC-1-P <=> GLC-6-P  (cytoplasm)

2. RXN-1826:starch phosphorylase, EC 2.4.1.1
   Pi + STARCH => GLC-1-P  (plastid)

3. PHOSPHOGLUCMUT-RXN:|Phosphoglucomutase|, EC 5.4.2.2
   GLC-1-P <=> GLC-6-P  (plastid)

4. RXN-1827:NIL, EC 3.2.1.2
   2 STARCH + H2O => MALTOSE  (plastid)

5. RXN-2141:NIL, EC 3.2.1.20
   MALTOSE + H2O => 2 beta-D-Glucose  (plastid)